Nitrogen cycle - Bacillus thuringiensis serovar kurstaki HD-1
KEGG pathway bthi01310
Organism: Bacillus thuringiensis serovar kurstaki HD-1 (Prokaryotes > Bacteria > Bacilli > Bacillus)
The steps and any description are KEGG's general ones. This genome's genes are matched to them by orthology.
Class: Pathway map

Assimilatory nitrate reduction, nitrate => ammonia (module M00531, partly present)
Step 1: Nitrate => Nitrite. Nitrite + Acceptor + H2O <=> Nitrate + Reduced acceptor (R00798, EC 1.7.99.-). Catalysed by nitrate reductase / nitrite oxidoreductase, alpha subunit: narG (BTK_11745); nitrate reductase / nitrite oxidoreductase, beta subunit: narH (BTK_11750); nitrate reductase gamma subunit: BTK_11760.
Step 2: Nitrite => Ammonia. Ammonia + 2 H2O + 6 Oxidized ferredoxin <=> Nitrite + 6 Reduced ferredoxin + 6 H+ (R00790, EC 1.7.7.1). Catalysed by ferredoxin-nitrite reductase: BTK_08415. Alternatively: Ammonia + 3 NAD+ + 2 H2O <=> Nitrite + 3 NADH + 3 H+ (R00787, EC 1.7.1.4). Catalysed by nitrite reductase [NAD(P)H] small subunit: BTK_11820; nitrite reductase [NAD(P)H] large subunit: BTK_11830. Alternatively: Ammonia + 3 NADP+ + 2 H2O <=> Nitrite + 3 NADPH + 3 H+ (R00789, EC 1.7.1.4). Catalysed by nitrite reductase [NAD(P)H] small subunit: BTK_11820; nitrite reductase [NAD(P)H] large subunit: BTK_11830.

Further reactions
- Nitrate => Nitrite. Nitrate + Hydroquinone <=> Nitrite + Quinone + H2O (R09497, EC 1.7.5.1). Catalysed by nitrate reductase / nitrite oxidoreductase, alpha subunit: narG; nitrate reductase / nitrite oxidoreductase, beta subunit: narH; nitrate reductase gamma subunit: BTK_11760.
